Cardiolipin Biosynthesis CL(i-12:0/18:2(9Z,11Z)/i-14:0/18:2(9Z,11Z)) (SMP0049266, PW050174)

Organism: Homo sapiens
Category: Disease

Reactions:
1. NADH + Dihydroxyacetone phosphate + Hydrogen Ion => NAD + Glycerol 3-phosphate; enzyme: Glycerol-3-phosphate dehydrogenase [NAD(+)], cytoplasmic (GPD1)
2. Isododecanoyl-CoA + Glycerol 3-phosphate => Coenzyme A + LPA(i-12:0/0:0); enzyme: Glycerol-3-phosphate acyltransferase 1, mitochondrial (GPAM)
3. LPA(i-12:0/0:0) + (9Z,11Z)-Octadecadienoyl-CoA => Coenzyme A + PA(i-12:0/18:2(9Z,11Z)); enzyme: 1-acyl-sn-glycerol-3-phosphate acyltransferase epsilon (AGPAT5)
4. Cytidine triphosphate + PA(i-12:0/18:2(9Z,11Z)) => CDP-DG(i-12:0/18:2(9Z,11Z)) + Pyrophosphate; enzyme: Phosphatidate cytidylyltransferase 2 (CDS2); EC 2.7.7.41
5. CDP-DG(i-12:0/18:2(9Z,11Z)) + Glycerol 3-phosphate => Cytidine monophosphate + PGP(i-12:0/18:2(9Z,11Z)); enzyme: CDP-diacylglycerol--glycerol-3-phosphate 3-phosphatidyltransferase, mitochondrial (PGS1); EC 2.7.8.5
6. PGP(i-12:0/18:2(9Z,11Z)) + Water => PG(i-12:0/18:2(9Z,11Z)) + Phosphate; enzyme: Phosphatidylglycerophosphatase and protein-tyrosine phosphatase 1 (PTPMT1)
7. CDP-DG(i-14:0/18:2(9Z,11Z)) + PG(i-12:0/18:2(9Z,11Z)) => Cytidine monophosphate + CL(i-12:0/18:2(9Z,11Z)/i-14:0/18:2(9Z,11Z)); enzyme: Cardiolipin synthase (CRLS1)

Linked pathways:
Glycolysis via Dihydroxyacetone phosphate

Proteins:
Phosphatidate cytidylyltransferase 2 (CDS2, O95674); Cardiolipin synthase (CRLS1, Q9UJA2); CDP-diacylglycerol--glycerol-3-phosphate 3-phosphatidyltransferase, mitochondrial (PGS1, Q32NB8); Glycerol-3-phosphate acyltransferase 1, mitochondrial (GPAM, Q9HCL2); Glycerol-3-phosphate dehydrogenase [NAD(+)], cytoplasmic (GPD1, P21695); Phosphatidylglycerophosphatase and protein-tyrosine phosphatase 1 (PTPMT1, Q8WUK0); 1-acyl-sn-glycerol-3-phosphate acyltransferase epsilon (AGPAT5, Q9NUQ2)

Metabolites:
(9Z,11Z)-Octadecadienoyl-CoA; CDP-DG(i-12:0/18:2(9Z,11Z)); CDP-DG(i-14:0/18:2(9Z,11Z)); CL(i-12:0/18:2(9Z,11Z)/i-14:0/18:2(9Z,11Z)); Coenzyme A; Cytidine monophosphate; Cytidine triphosphate; Dihydroxyacetone phosphate; Glycerol 3-phosphate; Hydrogen Ion; Isododecanoyl-CoA; LPA(i-12:0/0:0); NAD; NADH; PA(i-12:0/18:2(9Z,11Z)); PG(i-12:0/18:2(9Z,11Z)); PGP(i-12:0/18:2(9Z,11Z)); Phosphate; Pyrophosphate; Water

Summary:
Cardiolipin (CL) is an important component of the inner mitochondrial membrane where it constitutes about 20% of the total lipid composition. It is essential for the optimal function of numerous enzymes that are involved in mitochondrial energy metabolism. (Wikipedia) Cardiolipin biosynthesis occurs mainly in the mitochondria, but there also exists an alternative synthesis route for CDP-diacylglycerol that takes place in the endoplasmic reticulum. This second route may supplement this pathway. All membrane-localized enzymes are coloured dark green in the image. First, dihydroxyacetone phosphate (or glycerone phosphate) from glycolysis is used by the cytosolic enzyme glycerol-3-phosphate dehydrogenase [NAD(+)] to synthesize sn-glycerol 3-phosphate. Second, the mitochondrial outer membrane enzyme glycerol-3-phosphate acyltransferase esterifies an acyl-group to the sn-1 position of sn-glycerol 3-phosphate to form 1-acyl-sn-glycerol 3-phosphate (lysophosphatidic acid or LPA). Third, the enzyme 1-acyl-sn-glycerol-3-phosphate acyltransferase converts LPA into phosphatidic acid (PA or 1,2-diacyl-sn-glycerol 3-phosphate) by esterifying an acyl-group to the sn-2 position of the glycerol backbone. PA is then transferred to the inner mitochondrial membrane to continue cardiolipin synthesis. Fourth, magnesium-dependent phosphatidate cytidylyltransferase catalyzes the conversion of PA into CDP-diacylglycerol. Fifth, CDP-diacylglycerol--glycerol-3-phosphate 3-phosphatidyltransferase synthesizes phosphatidylglycerophosphate (PGP). Sixth, phosphatidylglycerophosphatase and protein-tyrosine phosphatase dephosphorylates PGP to form phosphatidylglycerol (PG). Last, cardiolipin synthase catalyzes the synthesis of cardiolipin by transferring a phosphatidyl group from a second CDP-diacylglycerol to PG. It requires a divalent metal cation cofactor. Newly synthesized cardiolipins undergo remodeling, a process carried out by the enzyme tafazzin. A mutated tafazzin gene disrupts this post-synthetic remodeling and causes Barth syndrome (BTHS), an X-linked human disease (PMID: 16973164). BTHS patients seem to lack acyl specificity and consequently, many potential cardiolipin species can exist (PMID: 16226238).

References:
PMID 16678169, PMID 21173190, PMID 22409430, PMID 18238778, PMID 16460752, PMID 24549054, PMID 7772607, PMID 14702039, PMID 17974005